# Metabolic pathways - Acinetobacter calcoaceticus (part 8 of 8)
KEGG pathway acal01100
Organism: Acinetobacter calcoaceticus (Prokaryotes > Bacteria > other Gammaproteobacteria > Acinetobacter)
The steps and any description are KEGG's general ones. This genome's genes are matched to them by orthology.

Further reactions:
  Cys-Gly <=> Glycine + L-Cysteine. Cys-Gly + H2O <=> L-Cysteine + Glycine (R00899, EC 3.4.11.1, 3.4.11.2, 3.4.13.-). Catalysed by leucyl aminopeptidase: BUM88_01055; aminopeptidase N: BUM88_11925; dipeptidase D: BUM88_13030.
  Glutathione <=> (5-L-Glutamyl)-L-amino acid. Glutathione + L-Amino acid <=> Cys-Gly + (5-L-Glutamyl)-L-amino acid (R01262, EC 2.3.2.2). Catalysed by gamma-glutamyltranspeptidase / glutathione hydrolase: BUM88_04310.
  Glutathione <=> R-S-Glutathione. RX + Glutathione <=> Halide + R-S-Glutathione (R03522, EC 2.5.1.18). Catalysed by glutathione S-transferase: BUM88_00650, BUM88_01975, BUM88_05690, BUM88_05710, BUM88_06925, BUM88_07420, BUM88_07820, BUM88_11900, BUM88_12470, BUM88_16600, BUM88_19500.
  R-S-Glutathione <=> R-S-Cysteinylglycine. R-S-Glutathione + H2O <=> R-S-Cysteinylglycine + L-Glutamate (R03916, EC 2.3.2.2). Catalysed by gamma-glutamyltranspeptidase / glutathione hydrolase: BUM88_04310.
  R-S-Cysteinylglycine <=> S-Substituted L-cysteine. R-S-Cysteinylglycine + H2O <=> S-Substituted L-cysteine + Glycine (R04951, EC 3.4.11.1, 3.4.11.2, 3.4.13.-). Catalysed by leucyl aminopeptidase: BUM88_01055; aminopeptidase N: BUM88_11925; dipeptidase D: BUM88_13030.
  Glutathione disulfide <=> Glutathione. Hydrogen peroxide + 2 Glutathione <=> Glutathione disulfide + 2 H2O (R00274, EC 1.11.1.9). Catalysed by glutathione peroxidase: BUM88_00755, BUM88_07715.
  L-Fucose <=> L-Fucono-1,5-lactone. L-Fucose + NAD+ <=> L-Fucono-1,5-lactone + NADH + H+ (R08926, EC 1.1.1.122). Catalysed by D-threo-aldose 1-dehydrogenase: BUM88_10070.
  Nitroalkane <=> Nitrite. Ethylnitronate + Oxygen + Reduced FMN <=> Acetaldehyde + Nitrite + FMN + H2O (R00025, EC 1.13.12.16). Catalysed by nitronate monooxygenase: BUM88_13960, BUM88_14625.
  (R,R)-Tartaric acid <=> Oxaloacetate. (R,R)-Tartaric acid <=> Oxaloacetate + H2O (R00339, EC 4.2.1.32). Catalysed by L(+)-tartrate dehydratase alpha subunit: BUM88_05500; L(+)-tartrate dehydratase beta subunit: BUM88_05495.
  4-Hydroxy-2-oxoglutarate <=> Glyoxylate. 4-Hydroxy-2-oxoglutarate <=> Pyruvate + Glyoxylate (R00470, EC 4.1.3.42). Catalysed by 2-dehydro-3-deoxyphosphogluconate aldolase / (4S)-4-hydroxy-2-oxoglutarate aldolase: BUM88_02395.
  L-Asparagine <=> L-Aspartate. L-Asparagine + H2O <=> L-Aspartate + Ammonia (R00485, EC 3.5.1.1, 3.5.1.38). Catalysed by L-asparaginase: BUM88_02085; glutamin-(asparagin-)ase: BUM88_07695.
  L-Asparagine <=> L-Aspartate. ATP + L-Aspartate + L-Glutamine + H2O <=> AMP + Diphosphate + L-Asparagine + L-Glutamate (R00578, EC 6.3.5.4). Catalysed by asparagine synthase (glutamine-hydrolysing): BUM88_16715.
  ITP <=> IMP. ITP + H2O <=> IMP + Diphosphate (R00720, EC 3.6.1.66). Catalysed by XTP/dITP diphosphohydrolase: BUM88_02310; nucleoside triphosphate diphosphatase: BUM88_02850.
  ITP <=> IDP. ATP + IDP <=> ADP + ITP (R00722, EC 2.7.4.6). Catalysed by nucleoside-diphosphate kinase: BUM88_02455.
  Ethanol <=> Acetaldehyde. Ethanol + NADP+ <=> Acetaldehyde + NADPH + H+ (R00746, EC 1.1.1.2). Catalysed by alcohol/geraniol dehydrogenase (NADP+): BUM88_19365; alcohol dehydrogenase (NADP+): BUM88_10130.
  Ethanol <=> Acetaldehyde. Ethanol + NAD+ <=> Acetaldehyde + NADH + H+ (R00754, EC 1.1.1.1). Catalysed by alcohol dehydrogenase: BUM88_11635, BUM88_15660; S-(hydroxymethyl)glutathione dehydrogenase / alcohol dehydrogenase: BUM88_09675; alcohol dehydrogenase: BUM88_11955.
  ADP-ribose <=> D-Ribose 5-phosphate. ADP-ribose + H2O <=> AMP + D-Ribose 5-phosphate (R01054, EC 3.6.1.13, 3.6.1.-). Catalysed by ADP-ribose diphosphatase: BUM88_01160.
  O-Acetyl-L-homoserine <=> L-Homocysteine. O-Acetyl-L-homoserine + Hydrogen sulfide <=> L-Homocysteine + Acetate (R01287, EC 2.5.1.49). Catalysed by O-acetylhomoserine (thiol)-lyase: BUM88_18105.
  2-Oxosuccinamate <=> Oxaloacetate. 2-Oxosuccinamate + H2O <=> Oxaloacetate + Ammonia (R00348, EC 3.5.1.3). Catalysed by omega-amidase: BUM88_00350.
  Acyl-[acyl-carrier protein] <=> trans-2,3-Dehydroacyl-[acyl-carrier protein]. Acyl-[acyl-carrier protein] + NADP+ <=> trans-2,3-Dehydroacyl-[acyl-carrier protein] + NADPH + H+ (R01404, EC 1.3.1.10). Catalysed by enoyl-[acyl-carrier protein] reductase I: BUM88_02630.
  D-Xylonate <=> 2-Dehydro-3-deoxy-D-xylonate. D-Xylonate <=> 2-Dehydro-3-deoxy-D-xylonate + H2O (R02429, EC 4.2.1.82). Catalysed by xylonate dehydratase: BUM88_10435.
  Cob(I)alamin <=> Cobamide coenzyme. ATP + Cob(I)alamin <=> Triphosphate + Cobamide coenzyme (R01492, EC 2.5.1.17). Catalysed by cob(I)alamin adenosyltransferase: BUM88_16540.
  Deoxycytidine <=> dCMP. dCMP + H2O <=> Deoxycytidine + Orthophosphate (R01664, EC 3.1.3.5). Catalysed by 5'-nucleotidase: BUM88_09575; 5'/3'-nucleotidase: BUM88_13660, BUM88_14325.
  Pyridoxal <=> Pyridoxamine. Pyridoxamine + H2O + Oxygen <=> Pyridoxal + Ammonia + Hydrogen peroxide (R01710, EC 1.4.3.5). Catalysed by pyridoxamine 5'-phosphate oxidase: BUM88_18775.
  Pyridoxal <=> Pyridoxine. Pyridoxine + Oxygen <=> Pyridoxal + Hydrogen peroxide (R01711, EC 1.4.3.5). Catalysed by pyridoxamine 5'-phosphate oxidase: BUM88_18775.
  (R)-S-Lactoylglutathione <=> (R)-Lactate. (R)-S-Lactoylglutathione + H2O <=> Glutathione + (R)-Lactate (R01736, EC 3.1.2.6). Catalysed by hydroxyacylglutathione hydrolase: BUM88_01850, BUM88_12445.
  2-Keto-D-gluconic acid <=> D-Gluconic acid. D-Gluconic acid + NADP+ <=> 2-Keto-D-gluconic acid + NADPH + H+ (R01739, EC 1.1.1.215). Catalysed by glyoxylate/hydroxypyruvate/2-ketogluconate reductase: BUM88_12890.
  O-Acetyl-L-homoserine <=> L-Homoserine. Acetyl-CoA + L-Homoserine <=> CoA + O-Acetyl-L-homoserine (R01776, EC 2.3.1.31). Catalysed by homoserine O-acetyltransferase/O-succinyltransferase: BUM88_02325.
  Quinate <=> 3-Dehydroquinate. Quinate + PQQ <=> PQQH2 + 3-Dehydroquinate (R01873, EC 1.1.5.8). Catalysed by quinate dehydrogenase (quinone): BUM88_10780.
  O-Acetyl-L-homoserine <=> L-Homocysteine. O-Acetyl-L-homoserine + Thiosulfate + Thioredoxin + H+ <=> L-Homocysteine + Sulfite + Thioredoxin disulfide + Acetate (R02026). Catalysed by O-acetylhomoserine (thiol)-lyase: BUM88_18105.
  (S)-Lactaldehyde <=> Methylglyoxal. (S)-Lactaldehyde + NAD+ <=> Methylglyoxal + NADH + H+ (R10715, EC 1.1.1.6). Catalysed by glycerol dehydrogenase: BUM88_09880.
  Arachidonate <=> Phosphatidylcholine. Phosphatidylcholine + H2O <=> 1-Acyl-sn-glycero-3-phosphocholine + Arachidonate (R01317, EC 3.1.1.4). Catalysed by phospholipase A1/A2: BUM88_10990.
  Nicotinamide-beta-riboside <=> Nicotinamide D-ribonucleotide. Nicotinamide D-ribonucleotide + H2O <=> Nicotinamide-beta-riboside + Orthophosphate (R02323, EC 3.1.3.5). Catalysed by 5'-nucleotidase: BUM88_09575; 5'/3'-nucleotidase: BUM88_13660, BUM88_14325.
  Nicotinamide D-ribonucleotide <=> NAD+. NAD+ + H2O <=> AMP + Nicotinamide D-ribonucleotide (R00103, EC 3.6.1.22, 3.6.1.9). Catalysed by NAD+ diphosphatase: BUM88_05100; nucleoside triphosphate diphosphatase: BUM88_02850.
  Nicotinamide D-ribonucleotide <=> Nicotinamide. Nicotinamide D-ribonucleotide + Diphosphate <=> Nicotinamide + 5-Phospho-alpha-D-ribose 1-diphosphate (R01271, EC 2.4.2.12). Catalysed by nicotinamide phosphoribosyltransferase: BUM88_10015.
  Nicotinamide D-ribonucleotide <=> Nicotinate D-ribonucleotide. Nicotinamide D-ribonucleotide + H2O <=> Nicotinate D-ribonucleotide + Ammonia (R02322, EC 3.5.1.42). Catalysed by nicotinamide-nucleotide amidase: BUM88_05650, BUM88_07240.
  Deoxyuridine <=> dUMP. dUMP + H2O <=> Deoxyuridine + Orthophosphate (R02102, EC 3.1.3.5). Catalysed by 5'-nucleotidase: BUM88_09575; 5'/3'-nucleotidase: BUM88_13660, BUM88_14325.
  (R)-S-Lactoylglutathione <=> Methylglyoxal. (R)-S-Lactoylglutathione <=> Glutathione + Methylglyoxal (R02530, EC 4.4.1.5). Catalysed by lactoylglutathione lyase: BUM88_13635, BUM88_14300.
  beta-D-Fructose 6-phosphate <=> alpha-D-Glucose 6-phosphate. alpha-D-Glucose 6-phosphate <=> beta-D-Fructose 6-phosphate (R02740, EC 5.3.1.9). Catalysed by glucose-6-phosphate isomerase: BUM88_00270.
  3-Oxoacyl-[acyl-carrier protein] <=> (3R)-3-Hydroxyacyl-[acyl-carrier protein]. (3R)-3-Hydroxyacyl-[acyl-carrier protein] + NADP+ <=> 3-Oxoacyl-[acyl-carrier protein] + NADPH + H+ (R02767, EC 1.1.1.100). Catalysed by 3-oxoacyl-[acyl-carrier protein] reductase: BUM88_02580, BUM88_03890, BUM88_07000, BUM88_09885, BUM88_10680, BUM88_11685.
  (3R)-3-Hydroxyacyl-[acyl-carrier protein] <=> trans-2,3-Dehydroacyl-[acyl-carrier protein]. (3R)-3-Hydroxyacyl-[acyl-carrier protein] <=> trans-2,3-Dehydroacyl-[acyl-carrier protein] + H2O (R10208, EC 4.2.1.59). Catalysed by 3-hydroxyacyl-[acyl-carrier-protein] dehydratase: BUM88_11260.
  UDP-N-acetylmuramoyl-L-alanine <=> UDP-N-acetylmuramoyl-L-alanyl-D-glutamate. ATP + UDP-N-acetylmuramoyl-L-alanine + D-Glutamate <=> ADP + Orthophosphate + UDP-N-acetylmuramoyl-L-alanyl-D-glutamate (R02783, EC 6.3.2.9). Catalysed by UDP-N-acetylmuramoylalanine--D-glutamate ligase: BUM88_01135.
  UDP-N-acetylmuramoyl-L-alanyl-gamma-D-glutamyl-L-lysine <=> UDPMurNAc(oyl-L-Ala-D-gamma-Glu-L-Lys-D-Ala-D-Ala). ATP + UDP-N-acetylmuramoyl-L-alanyl-gamma-D-glutamyl-L-lysine + D-Alanyl-D-alanine <=> ADP + Orthophosphate + UDPMurNAc(oyl-L-Ala-D-gamma-Glu-L-Lys-D-Ala-D-Ala) (R04573, EC 6.3.2.10). Catalysed by UDP-N-acetylmuramoyl-tripeptide--D-alanyl-D-alanine ligase: BUM88_17995.
  UDPMurNAc(oyl-L-Ala-D-gamma-Glu-L-Lys-D-Ala-D-Ala) <=> MurAc(oyl-L-Ala-D-gamma-Glu-L-Lys-D-Ala-D-Ala)-diphospho-undecaprenol. UDPMurNAc(oyl-L-Ala-D-gamma-Glu-L-Lys-D-Ala-D-Ala) + di-trans,poly-cis-Undecaprenyl phosphate <=> UMP + MurAc(oyl-L-Ala-D-gamma-Glu-L-Lys-D-Ala-D-Ala)-diphospho-undecaprenol (R05629, EC 2.7.8.13). Catalysed by phospho-N-acetylmuramoyl-pentapeptide-transferase: BUM88_17990.
  MurAc(oyl-L-Ala-D-gamma-Glu-L-Lys-D-Ala-D-Ala)-diphospho-undecaprenol <=> Undecaprenyl-diphospho-N-acetylmuramoyl-(N-acetylglucosamine)-L-alanyl-gamma-D-glutamyl-L-lysyl-D-alanyl-D-alanine. MurAc(oyl-L-Ala-D-gamma-Glu-L-Lys-D-Ala-D-Ala)-diphospho-undecaprenol + UDP-N-acetyl-alpha-D-glucosamine <=> Undecaprenyl-diphospho-N-acetylmuramoyl-(N-acetylglucosamine)-L-alanyl-gamma-D-glutamyl-L-lysyl-D-alanyl-D-alanine + UDP (R05662, EC 2.4.1.227). Catalysed by UDP-N-acetylglucosamine--N-acetylmuramyl-(pentapeptide) pyrophosphoryl-undecaprenol N-acetylglucosamine transferase: BUM88_18860.
  XTP <=> Xanthosine 5'-phosphate. XTP + H2O <=> Xanthosine 5'-phosphate + Diphosphate (R02720, EC 3.6.1.66). Catalysed by XTP/dITP diphosphohydrolase: BUM88_02310.
  Pantetheine <=> Pantetheine 4'-phosphate. ATP + Pantetheine <=> ADP + Pantetheine 4'-phosphate (R02971, EC 2.7.1.33). Catalysed by type III pantothenate kinase: BUM88_03770.
  UDP-N-acetylmuramoyl-L-alanine <=> UDP-N-acetylmuramate. ATP + UDP-N-acetylmuramate + L-Alanine <=> ADP + Orthophosphate + UDP-N-acetylmuramoyl-L-alanine (R03193, EC 6.3.2.8). Catalysed by UDP-N-acetylmuramate--alanine ligase: BUM88_18855.
  2-Carboxy-2,5-dihydro-5-oxofuran-2-acetate <=> 3-Carboxy-cis,cis-muconate (R03307, EC 5.5.1.2). Catalysed by 3-carboxy-cis,cis-muconate cycloisomerase: BUM88_10825.
  3-Carboxy-cis,cis-muconate <=> 3,4-Dihydroxybenzoate. 3,4-Dihydroxybenzoate + Oxygen <=> 3-Carboxy-cis,cis-muconate (R01631, EC 1.13.11.3). Catalysed by protocatechuate 3,4-dioxygenase, alpha subunit: BUM88_10800; protocatechuate 3,4-dioxygenase, beta subunit: BUM88_10805.
  2-Carboxy-2,5-dihydro-5-oxofuran-2-acetate <=> 2-Oxo-2,3-dihydrofuran-5-acetate. 2-Carboxy-2,5-dihydro-5-oxofuran-2-acetate <=> 2-Oxo-2,3-dihydrofuran-5-acetate + CO2 (R03470, EC 4.1.1.44). Catalysed by 4-carboxymuconolactone decarboxylase: BUM88_07015, BUM88_10135, BUM88_10810, BUM88_12675, BUM88_13345.
  3'-AMP <=> Adenosine. 3'-AMP + H2O <=> Adenosine + Orthophosphate (R01562, EC 3.1.3.6). Catalysed by 5'/3'-nucleotidase: BUM88_13660, BUM88_14325.
  3'-UMP <=> Uridine. 3'-UMP + H2O <=> Uridine + Orthophosphate (R01877, EC 3.1.3.6). Catalysed by 5'/3'-nucleotidase: BUM88_13660, BUM88_14325.
  Carbamate <=> Carbamoyl phosphate. ATP + Carbamate <=> ADP + Carbamoyl phosphate (R01395, EC 6.3.5.5). Catalysed by carbamoyl-phosphate synthase large subunit: carB; carbamoyl-phosphate synthase small subunit: BUM88_15480.
  L-Selenocysteine <=> L-Alanine + Hydrogen selenide. L-Selenocysteine + Reduced acceptor <=> Hydrogen selenide + L-Alanine + Acceptor (R03599, EC 4.4.1.16). Catalysed by cysteine desulfurase / selenocysteine lyase: BUM88_07380.
  Linoleate <=> Phosphatidylcholine. Phosphatidylcholine + H2O <=> 1-Acyl-sn-glycero-3-phosphocholine + Linoleate (R07064, EC 3.1.1.4). Catalysed by phospholipase A1/A2: BUM88_10990.
  Glutaminyl-tRNA <=> L-Glutamine. ATP + L-Glutamine + tRNA(Gln) <=> AMP + Diphosphate + Glutaminyl-tRNA (R03652, EC 6.1.1.18). Catalysed by glutaminyl-tRNA synthetase: BUM88_11995.
  Aminoacetone <=> Methylglyoxal. Aminoacetone + H2O + Oxygen <=> Methylglyoxal + Ammonia + Hydrogen peroxide (R02529, EC 1.4.3.21). Catalysed by primary-amine oxidase: tynA.
  Phylloquinone <=> Phylloquinol. Phylloquinone + NADH + H+ <=> Phylloquinol + NAD+ (R03816, EC 1.6.5.2). Catalysed by NAD(P)H dehydrogenase (quinone): BUM88_15975; NAD(P)H dehydrogenase (quinone): BUM88_04005, BUM88_15670, BUM88_17145; NAD(P)H dehydrogenase (quinone): BUM88_10445.
  Glutaminyl-tRNA <=> L-Glutamyl-tRNA(Gln). Glutaminyl-tRNA + L-Glutamate + Orthophosphate + ADP <=> L-Glutamyl-tRNA(Gln) + L-Glutamine + ATP + H2O (R03905, EC 6.3.5.7). Catalysed by aspartyl-tRNA(Asn)/glutamyl-tRNA(Gln) amidotransferase subunit A: BUM88_16035; aspartyl-tRNA(Asn)/glutamyl-tRNA(Gln) amidotransferase subunit B: gatB (BUM88_16040); aspartyl-tRNA(Asn)/glutamyl-tRNA(Gln) amidotransferase subunit C: BUM88_16030.
  3'-CMP <=> Cytidine. 3'-CMP + H2O <=> Cytidine + Orthophosphate (R02370, EC 3.1.3.6). Catalysed by 5'/3'-nucleotidase: BUM88_13660, BUM88_14325.
  3-Hydroxyisovaleryl-CoA <=> 3-Methylcrotonyl-CoA. 3-Hydroxyisovaleryl-CoA <=> 3-Methylcrotonyl-CoA + H2O (R04137, EC 4.2.1.17). Catalysed by enoyl-CoA hydratase: BUM88_00505, BUM88_06205, BUM88_07085; 3-hydroxyacyl-CoA dehydrogenase / enoyl-CoA hydratase / 3-hydroxybutyryl-CoA epimerase: BUM88_16420; 3-hydroxyacyl-CoA dehydrogenase / enoyl-CoA hydratase / 3-hydroxybutyryl-CoA epimerase / enoyl-CoA isomerase: BUM88_01440.
  (2S,3S)-3-Hydroxy-2-methylbutanoyl-CoA <=> 2-Methylacetoacetyl-CoA. (2S,3S)-3-Hydroxy-2-methylbutanoyl-CoA + NAD+ <=> 2-Methylacetoacetyl-CoA + NADH + H+ (R04203, EC 1.1.1.35). Catalysed by 3-hydroxyacyl-CoA dehydrogenase / enoyl-CoA hydratase / 3-hydroxybutyryl-CoA epimerase: BUM88_16420; 3-hydroxyacyl-CoA dehydrogenase / enoyl-CoA hydratase / 3-hydroxybutyryl-CoA epimerase / enoyl-CoA isomerase: BUM88_01440.
  (2S,3S)-3-Hydroxy-2-methylbutanoyl-CoA <=> 2-Methylbut-2-enoyl-CoA. (2S,3S)-3-Hydroxy-2-methylbutanoyl-CoA <=> 2-Methylbut-2-enoyl-CoA + H2O (R04204, EC 4.2.1.17). Catalysed by enoyl-CoA hydratase: BUM88_00505, BUM88_06205, BUM88_07085; 3-hydroxyacyl-CoA dehydrogenase / enoyl-CoA hydratase / 3-hydroxybutyryl-CoA epimerase: BUM88_16420; 3-hydroxyacyl-CoA dehydrogenase / enoyl-CoA hydratase / 3-hydroxybutyryl-CoA epimerase / enoyl-CoA isomerase: BUM88_01440.
  2-Methylbut-2-enoyl-CoA <=> (S)-2-Methylbutanoyl-CoA. (S)-2-Methylbutanoyl-CoA + Acceptor <=> 2-Methylbut-2-enoyl-CoA + Reduced acceptor (R03172, EC 1.3.8.1, 1.3.8.7). Catalysed by butyryl-CoA dehydrogenase: BUM88_00500; acyl-CoA dehydrogenase: BUM88_05395, BUM88_08905, BUM88_10290, BUM88_10745, BUM88_17020.
  O-1-Alk-1-enyl-2-acyl-sn-glycero-3-phosphoethanolamine <=> 1-Alkenyl-2-acylglycerol. O-1-Alk-1-enyl-2-acyl-sn-glycero-3-phosphoethanolamine + H2O <=> 1-Alkenyl-2-acylglycerol + Ethanolamine phosphate (R07381, EC 3.1.4.3). Catalysed by phospholipase C: BUM88_00140, BUM88_11645.
  Phenylpropanoate <=> cis-3-(Carboxy-ethyl)-3,5-cyclo-hexadiene-1,2-diol. Phenylpropanoate + Oxygen + NADH + H+ <=> cis-3-(Carboxy-ethyl)-3,5-cyclo-hexadiene-1,2-diol + NAD+ (R06782, EC 1.14.12.19). Catalysed by 3-phenylpropionate/trans-cinnamate dioxygenase ferredoxin reductase component: BUM88_04580; 3-phenylpropionate/trans-cinnamate dioxygenase ferredoxin component: BUM88_12525.
  L-Selenocystathionine <=> Selenohomocysteine. L-Selenocystathionine + H2O <=> Selenohomocysteine + Ammonia + Pyruvate (R04941, EC 4.4.1.13). Catalysed by cysteine-S-conjugate beta-lyase: BUM88_17395.
  Selenohomocysteine <=> L-Selenomethionine. Selenohomocysteine + 5-Methyltetrahydropteroyltri-L-glutamate <=> L-Selenomethionine + Tetrahydropteroyltri-L-glutamate (R09365, EC 2.1.1.13, 2.1.1.14). Catalysed by 5-methyltetrahydrofolate--homocysteine methyltransferase: BUM88_04690; 5-methyltetrahydropteroyltriglutamate--homocysteine methyltransferase: BUM88_03395.
  L-Selenomethionine <=> Selenomethionyl-tRNA(Met). ATP + L-Selenomethionine + tRNA(Met) <=> AMP + Diphosphate + Selenomethionyl-tRNA(Met) (R04773, EC 6.1.1.10). Catalysed by methionyl-tRNA synthetase: metG (BUM88_03690).
  Guanosine 3'-phosphate <=> Guanosine. Guanosine 3'-phosphate + H2O <=> Guanosine + Orthophosphate (R02148, EC 3.1.3.6). Catalysed by 5'/3'-nucleotidase: BUM88_13660, BUM88_14325.
  trans-3-Chloroallyl aldehyde <=> trans-3-Chloro-2-propene-1-ol. trans-3-Chloro-2-propene-1-ol + NAD+ <=> trans-3-Chloroallyl aldehyde + NADH + H+ (R05233, EC 1.1.1.1). Catalysed by alcohol dehydrogenase: BUM88_11635, BUM88_15660; S-(hydroxymethyl)glutathione dehydrogenase / alcohol dehydrogenase: BUM88_09675; alcohol dehydrogenase: BUM88_11955.
  cis-3-Chloroallyl aldehyde <=> cis-3-Chloro-2-propene-1-ol. cis-3-Chloro-2-propene-1-ol + NAD+ <=> cis-3-Chloroallyl aldehyde + NADH + H+ (R05234, EC 1.1.1.1). Catalysed by alcohol dehydrogenase: BUM88_11635, BUM88_15660; S-(hydroxymethyl)glutathione dehydrogenase / alcohol dehydrogenase: BUM88_09675; alcohol dehydrogenase: BUM88_11955.
  Adipyl-CoA <=> 5-Carboxy-2-pentenoyl-CoA. Adipyl-CoA + FAD <=> 5-Carboxy-2-pentenoyl-CoA + FADH2 (R06943, EC 1.3.99.-). Catalysed by acyl-CoA dehydrogenase: BUM88_07035, BUM88_07090.
  cis-2-Chloro-4-carboxymethylenebut-2-en-1,4-olide <=> 2-Chloromaleylacetate. cis-2-Chloro-4-carboxymethylenebut-2-en-1,4-olide + H2O <=> 2-Chloromaleylacetate (R05511, EC 3.1.1.45). Catalysed by carboxymethylenebutenolidase: BUM88_09435.
  4-Chlorophenol <=> 4-Chlorocatechol. 4-Chlorophenol + Oxygen + NADPH + H+ <=> 4-Chlorocatechol + NADP+ + H2O (R05441, EC 1.14.13.20). Catalysed by 2,4-dichlorophenol 6-monooxygenase: BUM88_05190.
  D-Galactarate <=> 5-Dehydro-4-deoxy-D-glucarate. D-Galactarate <=> 5-Dehydro-4-deoxy-D-glucarate + H2O (R05608, EC 4.2.1.42). Catalysed by galactarate dehydratase: BUM88_05345.
  1-(1-Alkenyl)-sn-glycero-3-phosphoethanolamine <=> O-1-Alk-1-enyl-2-acyl-sn-glycero-3-phosphoethanolamine. O-1-Alk-1-enyl-2-acyl-sn-glycero-3-phosphoethanolamine + H2O <=> 1-(1-Alkenyl)-sn-glycero-3-phosphoethanolamine + Carboxylate (R07379, EC 3.1.1.4). Catalysed by phospholipase A1/A2: BUM88_10990.
  2-Fluorobenzoate <=> 2-Fluorocyclohexadiene-cis,cis-1,2-diol-1-carboxylate. 2-Fluorobenzoate + NADH + H+ + Oxygen <=> 2-Fluorocyclohexadiene-cis,cis-1,2-diol-1-carboxylate + NAD+ (R08100, EC 1.14.12.10). Catalysed by benzoate/toluate 1,2-dioxygenase subunit alpha: BUM88_05795; benzoate/toluate 1,2-dioxygenase reductase component: BUM88_05785.
  3-Fluorobenzoate <=> 5-Fluorocyclohexadiene-cis,cis-1,2-diol-1-carboxylate. 3-Fluorobenzoate + NADH + H+ + Oxygen <=> 5-Fluorocyclohexadiene-cis,cis-1,2-diol-1-carboxylate + NAD+ (R08109, EC 1.14.12.10). Catalysed by benzoate/toluate 1,2-dioxygenase subunit alpha: BUM88_05795; benzoate/toluate 1,2-dioxygenase reductase component: BUM88_05785.
  5-Fluorocyclohexadiene-cis,cis-1,2-diol-1-carboxylate <=> 4-Fluorocatechol. 5-Fluorocyclohexadiene-cis,cis-1,2-diol-1-carboxylate + NAD+ <=> 4-Fluorocatechol + NADH + CO2 + H+ (R08112, EC 1.3.1.25). Catalysed by dihydroxycyclohexadiene carboxylate dehydrogenase: BUM88_05780.
  4-Fluorocatechol <=> 3-Fluoro-cis,cis-muconate. 4-Fluorocatechol + Oxygen <=> 3-Fluoro-cis,cis-muconate (R08115, EC 1.13.11.1). Catalysed by catechol 1,2-dioxygenase: BUM88_10620.
  3-Fluoro-cis,cis-muconate <=> 4-Fluoromuconolactone (R08116, EC 5.5.1.1). Catalysed by muconate cycloisomerase: BUM88_10610.
  4-Fluoromuconolactone <=> 2-Maleylacetate. 4-Fluoromuconolactone + H2O <=> 2-Maleylacetate + Hydrofluoric acid (R08121, EC 3.1.1.45). Catalysed by carboxymethylenebutenolidase: BUM88_09435.
  4-Fluorobenzoate <=> 4-Fluorocyclohexadiene-cis,cis-1,2-diol-1-carboxylate. 4-Fluorobenzoate + NADH + H+ + Oxygen <=> 4-Fluorocyclohexadiene-cis,cis-1,2-diol-1-carboxylate + NAD+ (R08110, EC 1.14.12.10). Catalysed by benzoate/toluate 1,2-dioxygenase subunit alpha: BUM88_05795; benzoate/toluate 1,2-dioxygenase reductase component: BUM88_05785.
  4-Fluorocyclohexadiene-cis,cis-1,2-diol-1-carboxylate <=> 4-Fluorocatechol. 4-Fluorocyclohexadiene-cis,cis-1,2-diol-1-carboxylate + NAD+ <=> 4-Fluorocatechol + NADH + CO2 + H+ (R08113, EC 1.3.1.25). Catalysed by dihydroxycyclohexadiene carboxylate dehydrogenase: BUM88_05780.
  FADH2 <=> FAD. FADH2 + NAD+ <=> FAD + NADH + H+ (R09748, EC 1.5.1.36). Catalysed by 4-hydroxyphenylacetate 3-hydroxylase, reductase component: BUM88_10670.
  Reduced riboflavin <=> Riboflavin. Reduced riboflavin + NAD+ <=> Riboflavin + NADH + H+ (R09750, EC 1.5.1.36). Catalysed by 4-hydroxyphenylacetate 3-hydroxylase, reductase component: BUM88_10670.
  Propane-1,2-diol <=> Hydroxyacetone. Propane-1,2-diol + NAD+ <=> Hydroxyacetone + NADH + H+ (R10717, EC 1.1.1.6). Catalysed by glycerol dehydrogenase: BUM88_09880.
  L-Allothreonine <=> L-2-Amino-3-oxobutanoic acid. L-Allothreonine + NADP+ <=> L-2-Amino-3-oxobutanoic acid + NADPH + H+ (R10851, EC 1.1.1.381). Catalysed by 3-hydroxy acid dehydrogenase / malonic semialdehyde reductase: BUM88_14730.
  (S)-2-Aminobutanoate <=> 2-Oxobutanoate. (S)-2-Aminobutanoate + 2-Oxoglutarate <=> 2-Oxobutanoate + L-Glutamate (R10991, EC 2.6.1.42). Catalysed by branched-chain amino acid aminotransferase: BUM88_16690.
  (S)-2-Aminobutanoate <=> gamma-L-Glutamyl-L-2-aminobutyrate. ATP + L-Glutamate + (S)-2-Aminobutanoate <=> ADP + Orthophosphate + gamma-L-Glutamyl-L-2-aminobutyrate (R10993, EC 6.3.2.2). Catalysed by glutamate---cysteine ligase: BUM88_19015.
  gamma-L-Glutamyl-L-2-aminobutyrate <=> Ophthalmate. ATP + gamma-L-Glutamyl-L-2-aminobutyrate + Glycine <=> ADP + Orthophosphate + Ophthalmate (R10994, EC 6.3.2.3). Catalysed by glutathione synthase: BUM88_18865.
  H. pylori KDO2-lipid IVA <=> Stearoyl-KDO2-lipid IVA. Octadecanoyl-[acyl-carrier protein] + H. pylori KDO2-lipid IVA <=> Stearoyl-KDO2-lipid IVA + Acyl-carrier protein (R12193, EC 2.3.1.-). Catalysed by Kdo2-lipid IVA lauroyltransferase/acyltransferase: BUM88_02120, BUM88_05895, BUM88_15045.
  Acyl-[acyl-carrier protein] + Malonyl-[acyl-carrier protein] <=> 3-Oxoacyl-[acyl-carrier protein] + CO2 + Acyl-carrier protein (R02768, EC 2.3.1.179, 2.3.1.41). Catalysed by 3-oxoacyl-[acyl-carrier-protein] synthase I: BUM88_02570, BUM88_04065; 3-oxoacyl-[acyl-carrier-protein] synthase II: BUM88_02585.

Other genes on the map:
  BUM88_11035: cyd operon protein YbgT [K00424; EC 7.1.1.7]
  BUM88_12620: acyl-CoA desaturase [K00507; EC 1.14.19.1]
  BUM88_16555: acyl-CoA desaturase [K00507; EC 1.14.19.1]
  BUM88_00705: F0F1 ATP synthase subunit A [K02108]
  BUM88_00715: ATP synthase subunit B [K02109]
  BUM88_00710: ATP synthase subunit C [K02110]
  BUM88_00725: F0F1 ATP synthase subunit alpha [K02111; EC 7.1.2.2, 7.2.2.1]
  BUM88_00735: ATP synthase subunit beta [K02112; EC 7.1.2.2, 7.2.2.1]
  BUM88_00720: F0F1 ATP synthase subunit delta [K02113]
  BUM88_00740: F0F1 ATP synthase subunit epsilon [K02114]
  BUM88_00730: F0F1 ATP synthase subunit gamma [K02115]
  BUM88_12325: cytochrome o ubiquinol oxidase subunit III [K02299]
  BUM88_12330: cytochrome o ubiquinol oxidase subunit IV [K02300]
  BUM88_18005: peptide ABC transporter permease [K03587; EC 3.4.16.4]
  BUM88_04775: monofunctional biosynthetic peptidoglycan transglycosylase [K03814; EC 2.4.99.28]
  BUM88_05435: Rieske (2Fe-2S) protein [K03862; EC 1.14.13.82]
  BUM88_05430: oxidoreductase [K03863]
  BUM88_10560: FAD-dependent oxidoreductase [K03885; EC 1.6.5.9]
  BUM88_13910: FAD-dependent oxidoreductase [K03885; EC 1.6.5.9]
  BUM88_14575: FAD-dependent oxidoreductase [K03885; EC 1.6.5.9]
  BUM88_13095: penicillin-binding protein 1B [K05365; EC 2.4.99.28, 3.4.16.4]
  BUM88_17975: penicillin-binding protein [K05366; EC 2.4.99.28, 3.4.16.4]
  BUM88_04935: penicillin-binding protein 2 [K05515; EC 3.4.16.4]
  BUM88_13675: serine-type D-Ala-D-Ala carboxypeptidase [K07258; EC 3.4.16.4]
  BUM88_13905: D-alanyl-D-alanine carboxypeptidase [K07258; EC 3.4.16.4]
  BUM88_14340: serine-type D-Ala-D-Ala carboxypeptidase [K07258; EC 3.4.16.4]
  BUM88_14570: D-alanyl-D-alanine carboxypeptidase [K07258; EC 3.4.16.4]
  BUM88_00125: acyl-CoA desaturase [K22769; EC 1.14.19.-]
  BUM88_12740: fatty acid desaturase [K22769; EC 1.14.19.-]
  BUM88_13790: acyl-CoA desaturase [K22769; EC 1.14.19.-]
  BUM88_14455: acyl-CoA desaturase [K22769; EC 1.14.19.-]
  BUM88_00120: oxidoreductase [K22770]
  BUM88_13795: oxidoreductase [K22770]
  BUM88_14460: oxidoreductase [K22770]

Modules complete in this genome:
  Valine/isoleucine biosynthesis, pyruvate => valine / 2-oxobutanoate => isoleucine (M00019)
  Serine biosynthesis, glycerate-3P => serine (M00020)
  Cysteine biosynthesis, serine => cysteine (M00021)
  Shikimate pathway, phosphoenolpyruvate + erythrose-4P => chorismate (M00022)
  Tryptophan biosynthesis, chorismate => tryptophan (M00023)
  Phenylalanine biosynthesis, chorismate => phenylpyruvate => phenylalanine (M00024)
  Tetrahydrofolate biosynthesis, GTP => THF (M00126)
  Histidine biosynthesis, PRPP => histidine (M00026)
  Ornithine biosynthesis, glutamate => ornithine (M00028)
  De novo purine biosynthesis, PRPP + glutamine => IMP (M00048)
  Adenine ribonucleotide biosynthesis, IMP => ADP,ATP (M00049)
  Guanine ribonucleotide biosynthesis, IMP => GDP,GTP (M00050)
  Pyrimidine ribonucleotide biosynthesis, UMP => UDP/UTP,CDP/CTP (M00052)
  Deoxyribonucleotide biosynthesis, ADP/GDP/CDP/UDP => dATP/dGTP/dCTP/dUTP (M00053)
  Tyrosine biosynthesis, chorismate => arogenate => tyrosine (M00040)
  beta-Oxidation, acyl-CoA synthesis (M00086)
  CMP-KDO biosynthesis, ribulose-5P => CMP-KDO (M00063)
  Cytochrome bd ubiquinol oxidase (M00153)
  Histidine degradation, histidine => N-formiminoglutamate => glutamate (M00045)
  NADH:quinone oxidoreductase, prokaryotes (M00144)
  Succinate dehydrogenase, prokaryotes (M00149)
  Citrate cycle, first carbon oxidation, oxaloacetate => 2-oxoglutarate (M00010)
  Citrate cycle, second carbon oxidation, 2-oxoglutarate => oxaloacetate (M00011)
  Glyoxylate cycle (M00012)
  Gluconeogenesis, oxaloacetate => fructose-6P (M00003)
  PRPP biosynthesis, ribose-5P => PRPP (M00005)
  Glutathione biosynthesis, glutamate => glutathione (M00118)
  Pentose phosphate pathway, non-oxidative phase, fructose-6P => ribose-5P (M00007)
  Citrate cycle (TCA cycle, Krebs cycle) (M00009)
  Proline biosynthesis, glutamate => proline (M00015)
  Lysine biosynthesis, succinyl-DAP pathway, aspartate => lysine (M00016)
  Threonine biosynthesis, aspartate => homoserine => threonine (M00018)
  Coenzyme A biosynthesis, pantothenate => CoA (M00120)
  Heme biosynthesis, plants and bacteria, glutamate => heme (M00121)
  Biotin biosynthesis, pimeloyl-ACP/CoA => biotin (M00123)
  Purine degradation, xanthine => urea (M00546)
  Betaine biosynthesis, choline => betaine (M00555)
  Cytochrome o ubiquinol oxidase (M00417)
  Anthranilate degradation, anthranilate => catechol (M00637)
  Catechol ortho-cleavage, catechol => 3-oxoadipate (M00568)
  Isoleucine biosynthesis, threonine => 2-oxobutanoate => isoleucine (M00570)
  Pimeloyl-ACP biosynthesis, BioC-BioH pathway, malonyl-ACP => pimeloyl-ACP (M00572)
  F-type ATPase, prokaryotes and chloroplasts (M00157)
  Phosphate acetyltransferase-acetate kinase pathway, acetyl-CoA => acetate (M00579)
  Leucine biosynthesis, 2-oxoisovalerate => 2-oxoisocaproate (M00432)
  Fatty acid biosynthesis, elongation (M00083)
  CAM (Crassulacean acid metabolism), dark (M00168)
  Pyruvate oxidation, pyruvate => acetyl-CoA (M00307)
  beta-Oxidation (M00087)
  Phosphatidylethanolamine (PE) biosynthesis, PA => PS => PE (M00093)
  Arginine biosynthesis, ornithine => arginine (M00844)
  Siroheme biosynthesis, glutamyl-tRNA => siroheme (M00846)
  Arginine succinyltransferase pathway, arginine => glutamate (M00879)
  Lipoic acid biosynthesis, plants and bacteria, octanoyl-ACP => dihydrolipoyl-E2/H (M00881)
  Pyrimidine deoxyribonucleotide biosynthesis, UDP => dTTP (M00938)
  Pyrimidine degradation, uracil => 3-hydroxypropanoate (M00939)
  Proline degradation, proline => glutamate (M00970)
  Guanine ribonucleotide degradation, GMP => Urate (M00959)
  UDP-GlcNAc biosynthesis, prokaryotes, Fru-6P => UDP-GlcNAc (M00909)
  Adenine ribonucleotide degradation, AMP => Urate (M00958)
  Thiamine salvage pathway, HMP/HET => TMP (M00899)
  UDP-MurNAc biosynthesis, Fru-6P => UDP-MurNAc (M00995)
  PreQ1 biosynthesis, GTP => 7-Aminomethyl-7-deazaguanine (M00988)
  UDP-ManNAcA biosynthesis, UDP-GlcNAc => UDP-ManNAcA (M01014)
  UDP-MurNAc biosynthesis, anhMurNAc => UDP-MurNAc (M00996)
  Methylcitrate cycle (M00982)

Related pathways:
  Glycolysis / Gluconeogenesis; Citrate cycle (TCA cycle); Pentose phosphate pathway; Pentose and glucuronate interconversions; Fructose and mannose metabolism; Galactose metabolism; Ascorbate and aldarate metabolism; Fatty acid biosynthesis; Fatty acid degradation; Mycolic acid biosynthesis; Ubiquinone and other terpenoid-quinone biosynthesis; Oxidative phosphorylation; Arginine biosynthesis; Purine metabolism; Pyrimidine metabolism; Alanine, aspartate and glutamate metabolism; Glycine, serine and threonine metabolism; Monobactam biosynthesis; Cysteine and methionine metabolism; Valine, leucine and isoleucine degradation; Valine, leucine and isoleucine biosynthesis; Lysine biosynthesis; Lysine degradation; Arginine and proline metabolism; Carbapenem biosynthesis; Histidine metabolism; Tyrosine metabolism; Phenylalanine metabolism; Chlorocyclohexane and chlorobenzene degradation; Benzoate degradation; Fluorobenzoate degradation; Tryptophan metabolism; Phenylalanine, tyrosine and tryptophan biosynthesis; Novobiocin biosynthesis; beta-Alanine metabolism; Taurine and hypotaurine metabolism; Selenocompound metabolism; Cyanoamino acid metabolism; D-Amino acid metabolism; Glutathione metabolism; Starch and sucrose metabolism; Amino sugar and nucleotide sugar metabolism; Streptomycin biosynthesis; Lipopolysaccharide biosynthesis; O-Antigen nucleotide sugar biosynthesis; Exopolysaccharide biosynthesis; Peptidoglycan biosynthesis; Teichoic acid biosynthesis; Glycerolipid metabolism; Inositol phosphate metabolism; Glycerophospholipid metabolism; Ether lipid metabolism; alpha-Linolenic acid metabolism; Pyruvate metabolism; Xylene degradation; Toluene degradation; Polycyclic aromatic hydrocarbon degradation; Chloroalkane and chloroalkene degradation; Naphthalene degradation; Aminobenzoate degradation; Glyoxylate and dicarboxylate metabolism; Nitrotoluene degradation; Propanoate metabolism; Styrene degradation; Butanoate metabolism; C5-Branched dibasic acid metabolism; One carbon pool by folate; Methane metabolism; Carbon fixation by Calvin cycle; Other carbon fixation pathways; Thiamine metabolism; Riboflavin metabolism; Vitamin B6 metabolism; Nicotinate and nicotinamide metabolism; Pantothenate and CoA biosynthesis; Biotin metabolism; Lipoic acid metabolism; Folate biosynthesis; Atrazine degradation; Porphyrin metabolism; Terpenoid backbone biosynthesis; Limonene degradation; Pinene, camphor and geraniol degradation; Nitrogen metabolism; Sulfur metabolism; Caprolactam degradation; Biosynthesis of various alkaloids; Biosynthesis of various other secondary metabolites; Biosynthesis of various antibiotics; Biosynthesis of various plant secondary metabolites; Biosynthesis of unsaturated fatty acids; Biosynthesis of siderophore group nonribosomal peptides
